# De Novo Triacylglycerol Biosynthesis TG(i-20:0/i-12:0/a-13:0) (SMP0040372, PW041276)

Organism: Homo sapiens
Category: Metabolic

## Summary
A triglyceride (TG, triacylglycerol, TAG, or triacylglyceride) is an ester derived from glycerol and three fatty acids. Triglycerides are the main constituents of body fat in humans and other animals, as well as vegetable fat. They are also present in the blood to enable the bidirectional transference of adipose fat and blood glucose from the liver, and are a major component of human skin oils. (Wikipedia) De novo biosynthesis of triglycerides is also known as the phosphatidic acid pathway, and it is mainly associated with the liver and adipose tissue. All membrane-localized enzymes are coloured dark green in the image. First, dihydroxyacetone phosphate (or glycerone phosphate) from glycolysis is used by the cytosolic enzyme glycerol-3-phosphate dehydrogenase [NAD(+)] to synthesize sn-glycerol 3-phosphate. Second, the mitochondrial outer membrane enzyme glycerol-3-phosphate acyltransferase esterifies an acyl-group to the sn-1 position of sn-glycerol 3-phosphate to form 1-acyl-sn-glycerol 3-phosphate (lysophosphatidic acid or LPA). The next three steps are localized to the endoplasmic reticulum membrane. The enzyme 1-acyl-sn-glycerol-3-phosphate acyltransferase converts LPA into phosphatidic acid (1,2-diacyl-sn-glycerol 3-phosphate) by esterifying an acyl-group to the sn-2 position of the glycerol backbone. Next, magnesium-dependent phosphatidate phosphatase catalyzes the conversion of phosphatidic acid into diacylglycerol. Last, the enzyme diacylglycerol O-acyltransferase synthesizes triacylglycerol from diacylglycerol and a fatty acyl-CoA.

## Reactions
1. NADH + Dihydroxyacetone phosphate + Hydrogen Ion => NAD + Glycerol 3-phosphate; catalysed by Glycerol-3-phosphate dehydrogenase [NAD(+)], cytoplasmic (GPD1)
2. Isoeicosanoyl-CoA + Glycerol 3-phosphate => Coenzyme A + LPA(i-20:0/0:0); catalysed by Glycerol-3-phosphate acyltransferase 1, mitochondrial (GPAM)
3. LPA(i-20:0/0:0) + Isododecanoyl-CoA => Coenzyme A + PA(i-20:0/i-12:0); catalysed by 1-acyl-sn-glycerol-3-phosphate acyltransferase alpha (AGPAT1)
4. PA(i-20:0/i-12:0) + Water => DG(i-20:0/i-12:0/0:0) + Phosphate; catalysed by Phosphatidate phosphatase LPIN1 (LPIN1)
5. Anteisotridecanoyl-CoA + DG(i-20:0/i-12:0/0:0) => Coenzyme A + TG(i-20:0/i-12:0/a-13:0); catalysed by Diacylglycerol O-acyltransferase 1 (DGAT1)

## Linked pathways
Glycolysis via Dihydroxyacetone phosphate

## Proteins
Glycerol-3-phosphate acyltransferase 1, mitochondrial (GPAM, Q9HCL2); Glycerol-3-phosphate dehydrogenase [NAD(+)], cytoplasmic (GPD1, P21695); 1-acyl-sn-glycerol-3-phosphate acyltransferase alpha (AGPAT1, Q99943); Diacylglycerol O-acyltransferase 1 (DGAT1, O75907); Phosphatidate phosphatase LPIN1 (LPIN1, Q14693)

## Metabolites
Anteisotridecanoyl-CoA; Coenzyme A; DG(i-20:0/i-12:0/0:0); Dihydroxyacetone phosphate; Glycerol 3-phosphate; Hydrogen Ion; Isododecanoyl-CoA; Isoeicosanoyl-CoA; LPA(i-20:0/0:0); NAD; NADH; PA(i-20:0/i-12:0); Phosphate; TG(i-20:0/i-12:0/a-13:0); Water

## References
PMID 18238778, PMID 21873652, PMID 16214399, PMID 8944226, PMID 24549054, PMID 7772607, PMID 14702039, PMID 17974005